m9-EX_glc_e:3.72-EX_fru_e:0.66Context_Model (extrevaro/e-merlin): Arginine and proline metabolism
Organism: Pseudomonas putida KT2440
37 reactions and 50 genes.
The model file names no subsystems; reactions are grouped by the subsystem or pathway that their identifiers have in BiGG, VMH, KEGG or MetaCyc, so a group may be only a fragment of its pathway.

reaction | equation | compartment | EC | gene rule | PMID
Acetylornithine deacetylase | N2-Acetyl-L-ornithine + H2O → Acetate + Ornithine | cytosol | 3.5.1.14, 3.5.1.16 | PP_1346 or PP_5186 | -
Ornithine carbamoyltransferase | Carbamoyl phosphate + Ornithine → L-Citrulline + H+ + Phosphate | cytosol | 2.1.3.3 | PP_1000 and PP_1079 | -
Argininosuccinate synthase | ATP C10H12N5O13P3 + L-Citrulline + L-Aspartate → AMP C10H12N5O7P + N(omega)-(L-Arginino)succinate + H+ + Diphosphate | cytosol | 6.3.4.5 | PP_1088 | -
Argininosuccinate lyase | N(omega)-(L-Arginino)succinate ⇌ L-Arginine + Fumarate | cytosol | 4.3.2.1 | PP_0184 | -
Arginine decarboxylase | L-Arginine + H+ → Agmatine + CO2 | cytosol | 4.1.1.19 | PP_0567 | -
Agmatinase | Agmatine + H2O → Putrescine + Urea CH4N2O | cytosol | 3.5.3.11 | PP_2196 | -
Putrescine Transaminase | 2-Oxoglutarate + Putrescine → 4-Aminobutanal + L-Glutamate | cytosol | 2.6.1.29, 2.6.1.82 | PP_2180 or PP_5182 | -
Aminobutyraldehyde dehydrogenase | 4-Aminobutanal + H2O + NAD+ → 4-Aminobutanoate + 2 H+ + NADH | cytosol | 1.2.1.-, 1.2.1.19, 1.2.1.3 | PP_1481 or PP_2801 or PP_5278 | -
4-aminobutyrate transaminase | 4-Aminobutanoate + 2-Oxoglutarate → L-Glutamate + Succinic semialdehyde | cytosol | 2.6.1.19 | PP_0214 or PP_4108 | -
Acetylornithine transaminase | N2-Acetyl-L-ornithine + 2-Oxoglutarate ⇌ N-Acetyl-L-glutamate 5-semialdehyde + L-Glutamate | cytosol | 2.6.1.11 | PP_4481 | -
N-acetyl-g-glutamyl-phosphate reductase | N-Acetyl-L-glutamate 5-semialdehyde + NADP+ + Phosphate ⇌ N-Acetyl-L-glutamyl 5-phosphate + H+ + NADPH | cytosol | 1.2.1.38 | PP_0432 or PP_3633 | -
Glutamate 5-kinase | ATP C10H12N5O13P3 + L-Glutamate → ADP C10H12N5O10P2 + L-Glutamate 5-phosphate | cytosol | 2.7.2.11 | PP_0691 | -
2-keto-4-methylthiobutyrate transamination | 2-keto-4-methylthiobutyrate + L-Glutamate → 2-Oxoglutarate + L-Methionine | cytosol | 2.6.1.5, 2.6.1.57 | PP_1972 or PP_3590 | -
Succinylornithine transaminase | 2-Oxoglutarate + N2-Succinyl-L-ornithine → L-Glutamate + N2-Succinyl-L-glutamate 5-semialdehyde | cytosol | 2.6.1.81 | PP_4481 | -
N-acetylglutamate synthase | Acetyl-CoA + L-Glutamate → N-Acetyl-L-glutamate + CoA + H+ | cytosol | 2.3.1.1 | PP_5185 | -
Acetylglutamate kinase | N-Acetyl-L-glutamate + ATP C10H12N5O13P3 → N-Acetyl-L-glutamyl 5-phosphate + ADP C10H12N5O10P2 | cytosol | 2.7.2.8 | PP_5289 | -
Succinylglutamic semialdehyde dehydrogenase | H2O + NAD+ + N2-Succinyl-L-glutamate 5-semialdehyde → 2 H+ + NADH + N2-Succinyl-L-glutamate | cytosol | 1.2.1.71 | PP_4478 | -
Succinylglutamate desuccinylase | H2O + N2-Succinyl-L-glutamate → L-Glutamate + Succinate | cytosol | 3.5.1.96 | PP_4475 | -
Succinate-semialdehyde dehydrogenase (NAD) | H2O + NAD+ + Succinic semialdehyde → 2 H+ + NADH + Succinate | cytosol | 1.2.1.16, 1.2.1.24 | PP_3151 | -
Succinate-semialdehyde dehydrogenase (NADP) | H2O + NADP+ + Succinic semialdehyde → 2 H+ + NADPH + Succinate | cytosol | 1.2.1.16, 1.2.1.79 | PP_0213 or PP_2488 or PP_3151 or PP_4422 | -
L Arginine pyruvate transaminase | L-Arginine + Pyruvate ⇌ L-Alanine + 2-Oxoarginine | cytosol | 2.6.1.84 | PP_3721 | -
Oxoarginine decarboxylase | H+ + 2-Oxoarginine → CO2 + 4-Guanidinobutanal | cytosol | 4.1.1.75 | PP_1394 or PP_3723 | -
4 Guanidinobutanoate | 4-Guanidinobutanal + H2O + NAD+ → 4 Guanidinobutanoate C5H11N3O2 + 2 H+ + NADH | cytosol | 1.2.1.54 | PP_5278 | -
4-Guanidinobutanoate amidinohydrolase | 4 Guanidinobutanoate C5H11N3O2 + H2O → 4-Aminobutanoate + Urea CH4N2O | cytosol | 3.5.3.7 | PP_4523 | -
Arginine deiminase | L-Arginine + H+ + H2O → L-Citrulline + Ammonium | cytosol | 3.5.3.6 | PP_1001 | -
Ornithine carbamoyltransferase  catabolic | L-Citrulline + H+ + Phosphate → Carbamoyl phosphate + Ornithine | cytosol | - | PP_1000 | -
Ornithine cyclodeaminase | Ornithine → Ammonium + L-Proline | cytosol | 4.3.1.12 | PP_3190 or PP_3533 or PP_4431 | -
Ornithine Decarboxylase | H+ + Ornithine → CO2 + Putrescine | cytosol | 4.1.1.17 | PP_0864 | -
Arginine racemase | L-Arginine ⇌ D-Arginine | cytosol | - | PP_3722 | -
Arginine succinyltransferase | L-Arginine + Succinyl-CoA → CoA + H+ + N2-Succinyl-L-arginine | cytosol | 2.3.1.109 | PP_4479 and PP_4480 | -
Succinylarginine dihydrolase | 2 H+ + 2 H2O + N2-Succinyl-L-arginine → CO2 + 2 Ammonium + N2-Succinyl-L-ornithine | cytosol | 3.5.3.23 | PP_4477 | -
Aminopeptidase (pro-gly) | H2O + L-Prolinylglycine → Glycine + L-Proline | cytosol | - | PP_0980 or PP_2017 | -
Arginine decarboxylase | L-Arginine + H+ → Agmatine + CO2 | periplasm | 4.1.1.19 | PP_0567 | -
Carbamoyl-phosphate synthase (glutamine-hydrolysing) | 2 ATP C10H12N5O13P3 + L-Glutamine + Bicarbonate + H2O → 2 ADP C10H12N5O10P2 + Carbamoyl phosphate + L-Glutamate + 2 H+ + Phosphate | cytosol | 6.3.5.5 | PP_4723 and PP_4724 | -
L-glutamate 5-semialdehyde dehydratase (spontaneous) | L-Glutamate 5-semialdehyde → 1-Pyrroline-5-carboxylate + H+ + H2O | cytosol | - | PP_s0001 | -
Pyrroline-5-carboxylate reductase | 1-Pyrroline-5-carboxylate + 2 H+ + NADPH → NADP+ + L-Proline | cytosol | 1.5.1.2 | PP_3778 or PP_5095 | -
5-methylthioribose-1-phosphate isomerase | 5-Methylthio-5-deoxy-D-ribose 1-phosphate ⇌ 5-Methylthio-5-deoxy-D-ribulose 1-phosphate | cytosol | 5.3.1.23 | PP_1766 | -